Glycine, serine and threonine metabolism in Lachnospiraceae bacterium RM5
Subsystem of 1200721.0 (lanl/friendlyNets), a genome-scale metabolic model of Lachnospiraceae bacterium RM5. It holds 15 reactions and 13 genes.
The model file names no subsystems; reactions are grouped by the subsystem or pathway that their identifiers have in BiGG, VMH, KEGG or MetaCyc, so a group may be only a fragment of its pathway.

1. ATP:L-aspartate 4-phosphotransferase (rxn00337_c0), EC 2.7.2.4
   ATP + L-Aspartate <-> 4-Phospho-L-aspartate + ADP  (cytosol)
   Genes: SEP64776.1

2. L-Aspartate-4-semialdehyde:NADP+ oxidoreductase (phosphorylating) (rxn01643_c0), EC 1.2.1.11
   NADPH + H+ + 4-Phospho-L-aspartate -> NADP + Phosphate + L-Aspartate4-semialdehyde  (cytosol)
   Genes: SEP64039.1

3. L-Homoserine:NAD+ oxidoreductase (rxn01301_c0), EC 1.1.1.3
   L-Homoserine + NAD <-> NADH + H+ + L-Aspartate4-semialdehyde  (cytosol)
   Genes: SEQ02703.1

4. L-Homoserine:NADP+ oxidoreductase (rxn01302_c0), EC 1.1.1.3
   NADP + L-Homoserine <-> NADPH + H+ + L-Aspartate4-semialdehyde  (cytosol)
   Genes: SEQ02703.1

5. ATP:(R)-glycerate 3-phosphotransferase (rxn01102_c0), EC 2.7.1.31
   Glycerate + ATP -> 3-Phosphoglycerate + ADP + H+  (cytosol)
   Genes: SEP77834.1

6. 3-Phospho-D-glycerate:NAD+ 2-oxidoreductase (rxn01101_c0), EC 1.1.1.95
   NAD + 3-Phosphoglycerate <-> 3-Phosphonooxypyruvate + NADH + H+  (cytosol)
   Genes: SEP73155.1 or SEP64975.1

7. 3-Phosphoserine:2-oxoglutarate aminotransferase (rxn02914_c0), EC 2.6.1.52
   2-Oxoglutarate + phosphoserine <-> L-Glutamate + 3-Phosphonooxypyruvate  (cytosol)
   Genes: SEP73188.1

8. 5,10-Methylenetetrahydrofolate:glycine hydroxymethyltransferase (rxn00692_c0), EC 2.1.2.1
   H2O + Glycine + 5-10-Methylenetetrahydrofolate <-> Tetrahydrofolate + L-Serine  (cytosol)
   Genes: SEP64877.1

9. L-serine ammonia-lyase (rxn00165_c0), EC 4.2.1.13, 4.3.1.17, 4.3.1.19
   L-Serine -> NH3 + Pyruvate  (cytosol)
   Genes: SEP71872.1

10. L-serine hydro-lyase [adding 1-C-(indol-3-yl)glycerol 3-phosphate; L-tryptophan and glyceraldehyde-3-phosphate-forming] (rxn01964_c0), EC 4.2.1.20
   L-Serine + Indoleglycerol phosphate -> H2O + L-Tryptophan + Glyceraldehyde3-phosphate  (cytosol)
   Genes: SEP59219.1 and SEP59191.1

11. ATP:L-homoserine O-phosphotransferase (rxn01300_c0), EC 2.7.1.39
   ATP + L-Homoserine -> O-Phospho-L-homoserine + ADP + H+  (cytosol)
   Genes: SEQ07152.1

12. O-phospho-L-homoserine phosphate-lyase (adding water;L-threonine-forming) (rxn01069_c0), EC 4.2.3.1, 4.2.99.2
   H2O + O-Phospho-L-homoserine -> Phosphate + L-Threonine  (cytosol)
   Genes: SEP87929.1

13. L-threonine ammonia-lyase (2-oxobutanoate-forming) (rxn00737_c0), EC 4.3.1.19
   L-Threonine -> 2-Oxobutyrate + NH3  (cytosol)
   Genes: SEP71872.1

14. O-phospho-L-serine phosphohydrolase (rxn00420_c0), EC 3.1.3.3
   phosphoserine + H2O -> Phosphate + L-Serine  (cytosol)
   Genes: SEQ07152.1

15. Succinyl-CoA:glycine C-succinyl-transferase(decarboxylating) (rxn00599_c0), EC 2.3.1.37
   Glycine + H+ + Succinyl-CoA -> CoA + CO2 + 5-Aminolevulinate  (cytosol)